Lactobacillus mellis strain Hon2 (Tjmoutinho/Lactobacillus), a genome-scale metabolic model of Bombilactobacillus mellis: subsystems with one or two reactions
The model file names no subsystems; reactions are grouped by the subsystem or pathway that their identifiers have in BiGG, VMH, KEGG or MetaCyc, so a group may be only a fragment of its pathway.

S-adenosyl-L-methionine cycle I
1. S-ribosylhomocysteine lyase, EC 4.4.1.21
   S-Ribosylhomocysteine -> Homocysteine + 4-5-dihydroxy-2-3-pentanedione  (cytosol)
   Genes: 1218508_._4_._peg_._1308

superpathway of (Kdo)2-lipid A biosynthesis
1. D-arabinose-5-phosphate aldose-ketose-isomerase, EC 5.3.1.13
   D-Arabinose5-phosphate <-> D-Ribulose5-phosphate  (cytosol)
   Genes: 1218508_._4_._peg_._1396

Ethylbenzene degradation
1. 2-Hydroxy-6-oxo-octa-2,4-dienoate acylhydrolase, EC 3.7.1.-
   H2O + 2-Hydroxy-6-oxo-octa-2,4-dienoate <-> H+ + Propionate + Oxopent-4-enoate  (cytosol)
   Genes: 1218508_._4_._peg_._1429

(aminomethyl)phosphonate degradation
1. diphosphate phosphohydrolase, EC 3.6.1.1
   H2O + PPi -> 2 Phosphate + H+  (cytosol)
   Genes: 1218508_._4_._peg_._915

beta-Alanine metabolism
1. N-Acetyl-beta-alanine amidohydrolase, EC 3.5.1.21
   H2O + N-Acetyl-beta-alanine <-> Acetate + beta-Alanine  (cytosol)
   Genes: 1218508_._4_._peg_._133
2. beta-alanyl-CoA ammonia-lyase (acryloyl-CoA-forming), EC 4.3.1.6
   beta-Alanyl-CoA <-> NH3 + Acrylyl-CoA  (cytosol)
   Genes: 1218508_._4_._peg_._1333

Phosphonate and phosphinate metabolism
1. CTP:ethanolamine-phosphate cytidylyltransferase, EC 2.7.7.14
   CTP + Ciliatine <-> PPi + H+ + CMPciliatine  (cytosol)
   Genes: 1218508_._4_._peg_._603

Phenylalanine, tyrosine and tryptophan biosynthesis
1. ATP:shikimate 3-phosphotransferase, EC 2.7.1.71
   ATP + Shikimate <-> ADP + H+ + 3-phosphoshikimate  (cytosol)
   Genes: 1218508_._4_._peg_._165
2. 5-O-(1-Carboxyvinyl)-3-phosphoshikimate phosphate-lyase (chorismate-forming), EC 4.2.3.5
   5-O--1-Carboxyvinyl-3-phosphoshikimate -> Phosphate + Chorismate  (cytosol)
   Genes: 1218508_._4_._peg_._168

Taurine and hypotaurine metabolism
1. ATP:acetate phosphotransferase, EC 2.7.2.1, 2.7.2.15
   ATP + Acetate <-> ADP + Acetylphosphate  (cytosol)
   Genes: 1218508_._4_._peg_._1102 or 1218508_._4_._peg_._1568
2. acetyl-CoA:phosphate acetyltransferase, EC 2.3.1.8
   Phosphate + Acetyl-CoA <-> CoA + Acetylphosphate  (cytosol)
   Genes: 1218508_._4_._peg_._1124

2-deoxy-D-glucose 6-phosphate degradation
1. 2-deoxy-D-gluconate 3-dehydrogenase, EC 1.1.1.125
   NAD + 2-Deoxy-D-gluconate <-> NADH + H+ + 3-Dehydro-2-deoxy-D-gluconate  (cytosol)
   Genes: 1218508_._4_._peg_._1395

L-proline biosynthesis II (from arginine)
1. L-Citrulline N5-carbamoyldihydrolase, EC 3.5.1.20
   H2O + 2 H+ + Citrulline <-> CO2 + NH3 + Ornithine  (cytosol)
   Genes: 1218508_._4_._peg_._220

poly(ribitol phosphate) wall teichoic acid biosynthesis I (B. subtilis)
1. UDP-N-acetyl-D-mannosamine:N-acetyl-beta-D-glucosaminyldiphosphoundecaprenol beta-1,4-N-acetylmannosaminyltransferase, EC 2.4.1.187
   UDP-N-acetyl-D-mannosamine + Undecaprenyl diphospho N-acetyl-glucosamine <-> UDP + N-Acetyl-beta-D-mannosaminyl-1,4-N-acetyl-D- glucosaminyldiphosphoundecaprenol  (cytosol)
   Genes: 1218508_._4_._peg_._1270

fructan biosynthesis
1. sucrose:sucrose 1'-beta-D-fructosyltransferase, EC 2.4.1.99
   2 Sucrose <-> D-Glucose + 1F-beta-D-Fructosylsucrose  (cytosol)
   Genes: 1218508_._4_._peg_._1268 or 1218508_._4_._peg_._907

glycerol degradation I
1. glycerol transport in/out via diffusion reversible
   Glycerol [cytosol] <-> Glycerol [extracellular]
   Genes: 1218508_._4_._peg_._791

citrate lyase activation
1. ATP:3'-dephospho-CoA 5-triphosphoribosyltransferase, EC 2.4.2.52, 2.7.8.25
   ATP + Dephospho-CoA <-> Adenine + 2'-(5''-triphosphoribosyl)-3'-dephospho-CoA  (cytosol)
   Genes: 1218508_._4_._peg_._1055

Sphingolipid metabolism
1. Acylneuraminyl hydrolase, EC 3.2.1.18
   Neu5Ac + Cerebroside <-> H2O + GM4  (cytosol)
   Genes: 1218508_._4_._peg_._1534

Clavulanic acid biosynthesis
1. rxn03762, EC 2.5.1.66
   L-Arginine + Glyceraldehyde3-phosphate <-> Phosphate + H+ + L-N2-(2-Carboxyethyl)arginine  (cytosol)
   Genes: 1218508_._4_._peg_._311

Carbon fixation in photosynthetic organisms
1. Sedoheptulose 1,7-bisphosphate D-glyceraldehyde-3-phosphate-lyase, EC 4.1.2.-, 4.1.2.13
   Sedoheptulose 1,7-bisphosphate <-> Glycerone-phosphate + D-Erythrose4-phosphate  (cytosol)
   Genes: 1218508_._4_._peg_._145 or 1218508_._4_._peg_._823
2. D-fructose-6-phosphate D-erythrose-4-phosphate-lyase (adding phosphate; acetyl-phosphate-forming), EC 4.1.2.22
   Phosphate + D-fructose-6-phosphate -> H2O + Acetylphosphate + D-Erythrose4-phosphate  (cytosol)
   Genes: 1218508_._4_._peg_._152

Synthesis and degradation of ketone bodies
1. acetyl-CoA:acetoacetyl-CoA C-acetyltransferase (thioester-hydrolysing, carboxymethyl-forming), EC 2.3.3.10, 4.1.3.5
   H2O + Acetyl-CoA + Acetoacetyl-CoA -> CoA + H+ + HMG-CoA  (cytosol)
   Genes: 1218508_._4_._peg_._1230

Ether lipid metabolism
1. rxn07261, EC 2.7.8.1
   CMP + 2 H+ + Plasmenylethanolamine <-> CDPethanolamine + 1-Alkenyl-2-acylglycerol  (cytosol)
   Genes: 1218508_._4_._peg_._1018
2. CDPethanolamine:1-alkyl-2-acylglycerol ethanolaminephosphotransferase, EC 2.7.8.1
   CDPethanolamine + 1-Alkyl-2-acylglycerol <-> CMP + 2 H+ + 1-Alkyl-2-acylglycerophosphoethanolamine  (cytosol)
   Genes: 1218508_._4_._peg_._1018

Cyanoamino acid metabolism
1. formamide hydro-lyase (cyanide-forming), EC 2.7.1.59, 4.2.1.66, 5.1.3.8
   Formamide <-> H2O + HCN  (cytosol)
   Genes: 1218508_._4_._peg_._93
2. (Z)-phenylacetaldehyde-oxime hydro-lyase, EC 4.99.1.7
   (Z)-Phenylacetaldehyde oxime <-> H2O + Benzyl cyanide  (cytosol)
   Genes: 1218508_._4_._peg_._318

Lipoic acid metabolism
1. ATP:lipoate adenylyltransferase, EC 2.7.7.63
   ATP + Lipoate <-> PPi + Lipoyl-AMP  (cytosol)
   Genes: 1218508_._4_._peg_._107 or 1218508_._4_._peg_._219 or 1218508_._4_._peg_._76

Tyrosine metabolism
1. S-Adenosyl-L-methionine:tyramine N-methyltransferase, EC 2.1.1.27
   S-Adenosyl-L-methionine + Tyramine <-> S-Adenosyl-homocysteine + H+ + N-Methyltyramine  (cytosol)
   Genes: 1218508_._4_._peg_._1432
2. 3,4-Dihydroxyphenylethyleneglycol:NAD+ oxidoreductase, EC 1.1.1.1
   NAD + 3,4-Dihydroxyphenylethyleneglycol <-> NADH + H+ + 3,4-Dihydroxymandelaldehyde  (cytosol)
   Genes: 1218508_._4_._peg_._1392 or 1218508_._4_._peg_._718 or 1218508_._4_._peg_._893

succinoglycan biosynthesis
1. UDP galactose:undecaprenyl-phosphate galactose phosphotransferase, EC 2.7.8.6
   UDP-galactose + Undecaprenylphosphate <-> UMP + alpha-D-Galactosyl-diphosphoundecaprenol  (cytosol)
   Genes: 1218508_._4_._peg_._1192

Aminobenzoate degradation
1. rxn07622, EC 3.7.1.-
   H2O + Dihydrophloroglucinol <-> H+ + 3-Hydroxy-5-oxohexanoate  (cytosol)
   Genes: 1218508_._4_._peg_._1429

DDT degradation
1. rxn06905, EC 3.7.1.-
   H2O + 6-Oxo-2-hydroxy-7-(4'-chlorophenyl)-3,8,8-trichloroocta-2E,4E,7E- trienoate <-> H+ + 2-(4'-Chlorophenyl)-3,3-dichloropropenoate + 2-Hydroxy-3-chloropenta-2,4-dienoate  (cytosol)
   Genes: 1218508_._4_._peg_._1429

Chloroalkane and chloroalkene degradation
1. trans-3-Chloro-2-propene-1-ol:NAD+ oxidoreductase, EC 1.1.1.1
   NAD + trans-3-Chloro-2-propene-1-ol <-> NADH + H+ + 3-Chloroallyl aldehyde  (cytosol)
   Genes: 1218508_._4_._peg_._1392 or 1218508_._4_._peg_._718 or 1218508_._4_._peg_._893
2. cis-3-Chloro-2-propene-1-ol:NAD+ oxidoreductase, EC 1.1.1.1
   NAD + cis-3-Chloro-2-propene-1-ol <-> NADH + H+ + cis-3-Chloroallyl aldehyde  (cytosol)
   Genes: 1218508_._4_._peg_._1392 or 1218508_._4_._peg_._718 or 1218508_._4_._peg_._893

Flavone and flavonol biosynthesis
1. S-Adenosyl-L-methionine:5,7,4'-trihydroxyflavone 4'-O-methyltransferase, EC 2.1.1.75
   S-Adenosyl-L-methionine + Apigenin <-> S-Adenosyl-homocysteine + H+ + Acacetin  (cytosol)
   Genes: 1218508_._4_._peg_._529

Histidine metabolism
1. N-Formyl-L-aspartate amidohydrolase, EC 3.5.1.15, 3.5.1.8
   H2O + N-Formyl-L-aspartate <-> L-Aspartate + Formate  (cytosol)
   Genes: 1218508_._4_._peg_._343
2. 5-Formiminotetrahydrofolate:L-glutamate N-formiminotransferase, EC 2.1.2.5
   L-Glutamate + 5-Formiminotetrahydrofolate <-> Tetrahydrofolate + N-Formimino-L-glutamate  (cytosol)
   Genes: 1218508_._4_._peg_._653

rubber biosynthesis
1. Farnesyl diphosphate:Isopentenyl diphosphate farnesyl cistransferase, EC 2.5.1.-
   Isopentenyldiphosphate + Farnesyldiphosphate -> PPi + H+ + trans,trans,cis-Geranylgeranyl diphosphate  (cytosol)
   Genes: 1218508_._4_._peg_._688

Nitrogen metabolism
1. nitrite:NADP+ oxidoreductase, EC 1.7.1.2, 1.7.1.3
   H2O + NADP + Nitrite <-> NADPH + H+ + Nitrate  (cytosol)
   Genes: 1218508_._4_._peg_._1195

sophoraflavanone G biosynthesis
1. dimethylallyl-diphosphate:leachianone-G 2''-dimethylallyltransferase, EC 2.5.1.71
   DMAPP + Leachianone G <-> PPi + H+ + Sophoraflavanone G  (cytosol)
   Genes: 1218508_._4_._peg_._629

galactitol degradation
1. galactitol-1-phosphate:NAD+ oxidoreductase, EC 1.1.1.251
   NAD + Galactitol 1-phosphate <-> NADH + L-Tagatose 6-phosphate  (cytosol)
   Genes: 1218508_._4_._peg_._1499

glycerol degradation V
1. Phosphoenolpyruvate:glycerone phosphotransferase, EC 2.7.1.121
   Phosphoenolpyruvate + Glycerone <-> Pyruvate + Glycerone-phosphate  (cytosol)
   Genes: 1218508_._4_._peg_._966 or 1218508_._4_._peg_._966 or 1218508_._4_._peg_._967 or 1218508_._4_._peg_._968

heterolactic fermentation
1. rxn11040, EC 1.1.1.343, 1.1.1.44
   NAD + 6-Phospho-D-gluconate <-> NADH + CO2 + D-Ribulose5-phosphate  (cytosol)
   Genes: 1218508_._4_._peg_._41 or 1218508_._4_._peg_._608

ATP biosynthesis
1. F(1)-ATPase, EC 3.6.3.14, 7.1.2.2
   ADP [cytosol] + Phosphate [cytosol] + 4 H+ [extracellular] <-> H2O [cytosol] + ATP [cytosol] + 3 H+ [cytosol]
   Genes: 1218508_._4_._peg_._1047 and 1218508_._4_._peg_._1048 and 1218508_._4_._peg_._1049 and 1218508_._4_._peg_._1050

adenosylcobalamin biosynthesis II (aerobic)
1. S-adenosyl-L-methionine:uroporphyrinogen-III C-methyltransferase, EC 2.1.1.107
   S-Adenosyl-L-methionine + UroporphyrinogenIII <-> S-Adenosyl-homocysteine + H+ + Precorrin 1  (cytosol)
   Genes: 1218508_._4_._peg_._1426
2. S-adenosyl-L-methionine:precorrin-1 C-methyltransferase, EC 2.1.1.107
   S-Adenosyl-L-methionine + Precorrin 1 <-> S-Adenosyl-homocysteine + Precorrin 2  (cytosol)
   Genes: 1218508_._4_._peg_._1426

D-Alanine metabolism
1. alanine racemase, EC 5.1.1.1
   L-Alanine <-> D-Alanine  (cytosol)
   Genes: 1218508_._4_._peg_._318 or 1218508_._4_._peg_._1513
2. D-AlanineD-Alanine ligase (ADP-forming), EC 6.3.2.4
   ATP + 2 D-Alanine -> ADP + Phosphate + H+ + Ala-Ala  (cytosol)

Dioxin degradation
1. 2-Hydroxy-6-oxo-(2'-aminophenyl)-hexa-2,4-dienoate benzoylhydrolase, EC 3.7.1.-, 3.7.1.13
   H2O + 2-Hydroxy-6-oxo-(2'-aminophenyl)-hexa-2,4-dienoate <-> H+ + Anthranilate + Oxopent-4-enoate  (cytosol)
   Genes: 1218508_._4_._peg_._1429

Lipopolysaccharide biosynthesis
1. CTP:3-deoxy-D-manno-octulosonate cytidylyltransferase, EC 2.7.7.38
   CTP + KDO -> PPi + H+ + CMP-KDO  (cytosol)
   Genes: 1218508_._4_._peg_._689

superpathway of methylglyoxal degradation
1. D-lactate dehydrogenase, EC 1.1.-.-, 1.1.2.4, 1.1.5.-
   D-Lactate + Ubiquinone-8 -> Pyruvate + Ubiquinol-8  (cytosol)
   Genes: 1218508_._4_._peg_._207 or 1218508_._4_._peg_._62

aerobic respiration I (cytochrome c)
1. dihydronicotinamide adenine dinucleotide-coenzyme Q reductase, EC 1.6.5.2, 1.6.5.3, 1.6.5.9
   NADH + H+ + Ubiquinone-8 -> NAD + Ubiquinol-8  (cytosol)
   Genes: 1218508_._4_._peg_._1569

Xylene degradation
1. 2-Hydroxy-6-oxo-7-methylocta-2,4-dienoate acylhydrolase, EC 3.7.1.-
   H2O + 2-Hydroxy-6-oxo-7-methylocta-2,4-dienoate <-> H+ + Oxopent-4-enoate + Isobutyrate  (cytosol)
   Genes: 1218508_._4_._peg_._1429
2. 2-hydroxymuconic semi-aldehyde (m-xylene), EC 3.7.1.-
   Acetate + H+ + Oxopent-4-enoate <-> H2O + 2-Hydroxy-6-oxo-hept-2,4-dienoate  (cytosol)
   Genes: 1218508_._4_._peg_._1429

Toluene degradation
1. (3S)-3-Hydroxyacyl-CoA:NAD+ oxidoreductase, EC 1.1.1.35
   NAD + (Hydroxymethylphenyl)succinyl-CoA <-> NADH + H+ + Benzoylsuccinyl-CoA  (cytosol)
   Genes: 1218508_._4_._peg_._153

Carotenoid biosynthesis
1. violaxanthin-neoxanthin isomerase (epoxide-opening), EC 5.3.99.9
   Violaxanthin <-> Neoxanthin  (cytosol)
   Genes: 1218508_._4_._peg_._269 or 1218508_._4_._peg_._386
2. violaxanthin-neoxanthin isomerase (epoxide-opening), EC 5.3.99.9
   9'-cis-Neoxanthin <-> 9-cis-Violaxanthin  (cytosol)
   Genes: 1218508_._4_._peg_._269 or 1218508_._4_._peg_._386

Metabolism of xenobiotics by cytochrome P450
1. Trichloroethanol:NAD+ oxidoreductase, EC 1.1.1.1
   NADH + H+ + Chloral hydrate <-> H2O + NAD + Trichloroethanol  (cytosol)
   Genes: 1218508_._4_._peg_._1392 or 1218508_._4_._peg_._718 or 1218508_._4_._peg_._893

Glycosphingolipid biosynthesis - ganglio series
1. CMP-N-acetylneuraminate:alpha-N-acetylneuraminyl-2,3-beta-D-galactoside alpha-2,8-N-acetylneuraminyltransferase, EC 2.4.99.8
   CMP-N-acetylneuraminate + GM3 <-> CMP + H+ + GD3  (cytosol)
   Genes: 1218508_._4_._peg_._647

L-methionine salvage from L-homocysteine
1. S-methylmethionine homocysteine transmethylase, EC 2.1.1.10
   Homocysteine + S-Methyl-L-methionine <-> 2 L-Methionine + H+  (cytosol)
   Genes: 1218508_._4_._peg_._1147

L-lysine biosynthesis V
1. rxn04658, EC 1.2.1.-
   NADPH + H+ + N2-Acetyl-L-aminoadipyl-delta-phosphate -> NADP + Phosphate + N2-Acetyl-L-aminoadipate semialdehyde  (cytosol)
   Genes: 1218508_._4_._peg_._1077

Sesquiterpenoid and triterpenoid biosynthesis
1. (2E,6E)-farnesyl-diphosphate lyase [(3E,6E)-alpha-farnesene-forming], EC 4.2.3.46
   Farnesyldiphosphate <-> PPi + H+ + alpha-Farnesene  (cytosol)
   Genes: 1218508_._4_._peg_._168

Atrazine degradation
1. biuret amidohydrolase, EC 3.5.1.84
   H2O + Biuret <-> NH3 + Allophanate  (cytosol)
   Genes: 1218508_._4_._peg_._992

superpathway of cytosolic glycolysis (plants), pyruvate dehydrogenase and TCA cycle
1. 2-Oxoglutarate dehydrogenase complex, EC 1.2.1.M9, 1.2.4.2, 1.8.1.4
   NAD + CoA + 2-Oxoglutarate <-> NADH + CO2 + Succinyl-CoA  (cytosol)
   Genes: 1218508_._4_._peg_._194

Drug metabolism - other enzymes
1. 5'-deoxy-5-fluorocytidine aminohydrolase, EC 3.5.4.5
   H2O + H+ + 5'-Deoxy-5-fluorocytidine <-> NH3 + Doxifluridine  (cytosol)
   Genes: 1218508_._4_._peg_._644

C5-Branched dibasic acid metabolism
1. methyloxaloacetate carboxy-lyase (2-oxobutanoate-forming), EC 4.1.1.3
   CO2 + 2-Oxobutyrate <-> H+ + Methyloxaloacetate  (cytosol)
   Genes: 1218508_._4_._peg_._763

sedoheptulose bisphosphate bypass
1. ATP:Sedoheptulose 7-phosphate 1-phosphotransferase, EC 2.7.1.11
   ATP + Sedoheptulose7-phosphate <-> ADP + H+ + Sedoheptulose 1,7-bisphosphate  (cytosol)
   Genes: 1218508_._4_._peg_._951 or 1218508_._4_._peg_._521

pentose phosphate pathway (oxidative branch) I
1. D-glucose-6-phosphate:NADP+ 1-oxidoreductase, EC 1.1.1.363, 1.1.1.49
   NADP + D-glucose-6-phosphate <-> NADPH + H+ + 6-phospho-D-glucono-1-5-lactone  (cytosol)
   Genes: 1218508_._4_._peg_._470

Fatty acid biosynthesis
1. fatty-acyl-ACP hydrolase, EC 3.1.2.14
   ocdca + ACP -> H2O + Octadecanoyl-ACP  (cytosol)
2. FabH, EC 2.3.1.180
   CoA + CO2 + Acetoacetyl-ACP -> Acetyl-CoA + Malonyl-acyl-carrierprotein-  (cytosol)

L-isoleucine degradation I
1. (S)-3-methyl-2-oxopentanoate:NAD+ 2-oxidoreductase (CoA-methylbutanoylating), EC 1.2.1.-, 1.2.1.25
   NAD + CoA + 3MOP -> NADH + CO2 + 2-Methylbutyryl-CoA  (cytosol)

enterobacterial common antigen biosynthesis
1. UDP-N-acetyl-D-glucosamine:undecaprenyl-phosphate N-acetyl-D-glucosamine phosphotransferase, EC 2.7.8.33
   UDP-N-acetylglucosamine + Undecaprenylphosphate -> UMP + Undecaprenyl diphospho N-acetyl-glucosamine  (cytosol)

L-leucine degradation I
1. 4-methyl-2-oxopentanoate:NAD+ oxidoreductase (CoA-mehtylpropanoylating), EC 1.2.1.25
   NAD + CoA + 4MOP -> NADH + CO2 + Isovaleryl-CoA  (cytosol)